Cell wall biosynthesis in Moraxella catarrhalis 12P80B1
Subsystem of AGORA2 Moraxella catarrhalis 12P80B1, a genome-scale metabolic model of Moraxella catarrhalis 12P80B1, version 2.01. It holds 22 reactions and 15 genes.
Reactions are grouped by the subsystem they have in other AGORA2 strains.

1. glucosamine-1-phosphate N-acetyltransferase (G1PACT), EC 2.3.1.157
   Acetyl-CoA + D-Glucosamine 1-phosphate -> N-Acetyl-D-glucosamine 1-phosphate + Coenzyme A + proton  (cytoplasm)
   Genes: 857577.3.623_5_4.peg

2. glutamine synthetase (uaaAgld) (GLNSP1), EC 6.3.1.2
   ATP + Ammonium + Undecaprenyl-diphospho-N-acetylmuramoyl-(N-acetylglucosamine)-L-alanyl-D-glutamyl-L-lysyl-D-alanyl-D-alanine -> ADP + proton + hydrogenphosphate + Undecaprenyl-diphospho-N-acetylmuramoyl-(N-acetylglucosamine)-L-alanyl-D-glutaminyl-L-lysyl-D-alanyl-D-alanine  (cytoplasm)
   Genes: E9O_05191

3. Hexadecanoyl(palmitoyl)-glycerol-3-phosphate O-acyltransferase (HDG3PACT)
   Glycerol 3-phosphate + fa6coa,Iso-C16:0 CoA Isohexadecanoyl-CoA <-> 1-hexadecanoyl-sn-glycerol 3-phosphate + Coenzyme A  (cytoplasm)
   Genes: E9O_01224

4. phosphoglucosamine mutase (PGAMT), EC 5.4.2.10
   D-Glucosamine 1-phosphate <-> D-Glucosamine 6-phosphate  (cytoplasm)
   Genes: 857577.3.118_3.peg

5. Stearoyl-glycerol-3-phosphate O-acyltransferase (SGAT)
   Glycerol 3-phosphate + Stearoyl-CoA (n-C18:0CoA) -> 1-octadecanoyl-sn-glycerol 3-phosphate + Coenzyme A  (cytoplasm)
   Genes: E9O_01224

6. Tetradecanoyl-CoA(myristoyl)-glycerol-3-phosphate O-acyltransferase (TDG3PACT)
   Glycerol 3-phosphate + Tetradecanoyl-CoA (n-C14:0CoA) <-> 1-tetradecanoyl-sn-glycerol 3-phosphate + Coenzyme A  (cytoplasm)
   Genes: E9O_01224

7. DTDP-4-Dehydrorhamnose 3, 5-Epimerase (TDPDRE), EC 5.1.3.13
   dTDP-4-dehydro-6-deoxy-alpha-D-glucose(2-) -> dTDP-4-dehydro-6-deoxy-L-mannose(2-)  (cytoplasm)

8. UDP-N-acetylenolpyruvoylglucosamine reductase (UAPGR), EC 1.1.1.158
   proton + Nicotinamide adenine dinucleotide phosphate - reduced + UDP-N-acetyl-3-O-(1-carboxyvinyl)-D-glucosamine -> Nicotinamide adenine dinucleotide phosphate + UDP-N-acetylmuramate  (cytoplasm)
   Genes: E9O_00425

9. UDP-N-acetylmuramoyl-L-alanine synthetase (UAMAS), EC 6.3.2.8
   L-alanine + ATP + UDP-N-acetylmuramate -> ADP + proton + hydrogenphosphate + UDP-N-acetylmuramoyl-L-alanine  (cytoplasm)
   Genes: E9O_05766

10. UDP-N-acetylmuramoyl-L-alanyl-D-glutamate synthetase (UAMAGS), EC 6.3.2.9
   ATP + D-Glutamate + UDP-N-acetylmuramoyl-L-alanine -> ADP + proton + hydrogenphosphate + UDP-N-acetylmuramoyl-L-alanyl-D-glutamate  (cytoplasm)
   Genes: E9O_03849

11. UDP-N-acetylmuramoyl-L-alanyl-D-glutamyl-meso-2,6-diaminopimelate synthetase (UAAGDS), EC 6.3.2.13
   meso-2,6-Diaminoheptanedioate + ATP + UDP-N-acetylmuramoyl-L-alanyl-D-glutamate -> ADP + proton + hydrogenphosphate + UDP-N-acetylmuramoyl-L-alanyl-D-gamma-glutamyl-meso-2,6-diaminopimelate  (cytoplasm)
   Genes: E9O_01069

12. UDP-N-acetylmuramoyl-L-alanyl-D-glutamyl-meso-2,6-diaminopimeloyl-D-alanyl-D-alanine synthetase (UGMDDS), EC 6.3.2.15
   D-Alanyl-D-alanine + ATP + UDP-N-acetylmuramoyl-L-alanyl-D-gamma-glutamyl-meso-2,6-diaminopimelate -> ADP + proton + hydrogenphosphate + UDP-N-acetylmuramoyl-L-alanyl-D-glutamyl-meso-2,6-diaminopimeloyl-D-alanyl-D-alanine  (cytoplasm)

13. phospho-N-acetylmuramoyl-pentapeptide-transferase (meso-2,6-diaminopimelate) (PAPPT3), EC 2.7.8.13
   Undecaprenyl phosphate + UDP-N-acetylmuramoyl-L-alanyl-D-glutamyl-meso-2,6-diaminopimeloyl-D-alanyl-D-alanine -> Undecaprenyl-diphospho-N-acetylmuramoyl-L-alanyl-D-glutamyl-meso-2,6-diaminopimeloyl-D-alanyl-D-alanine + UMP  (cytoplasm)
   Genes: E9O_01059

14. UDP-N-acetylglucosamine-N-acetylmuramyl-(pentapeptide)pyrophosphoryl-undecaprenol N-acetylglucosamine transferase (UAGPT3), EC 2.4.1.227
   UDP-N-acetyl-alpha-D-glucosamine(2-) + Undecaprenyl-diphospho-N-acetylmuramoyl-L-alanyl-D-glutamyl-meso-2,6-diaminopimeloyl-D-alanyl-D-alanine -> proton + Undecaprenyl-diphospho-N-acetylmuramoyl-(N-acetylglucosamine)-L-ala-D-glu-meso-2,6-diaminopimeloyl-D-ala-D-ala + UDP  (cytoplasm)
   Genes: E9O_05756 or E9O_05751

15. glutamine synthetase (uaagmda) (GLNSP3), EC 6.3.1.2
   ATP + Ammonium + Undecaprenyl-diphospho-N-acetylmuramoyl-(N-acetylglucosamine)-L-ala-D-glu-meso-2,6-diaminopimeloyl-D-ala-D-ala -> ADP + proton + hydrogenphosphate + Undecaprenyl-diphospho-N-acetylmuramoyl-(N-acetylglucosamine)-L-alanyl-D-glutaminyl-meso-2,6-diaminopimeloyl-D-alanyl-D-alanine  (cytoplasm)
   Genes: E9O_05191

16. Peptidoglycan subunit synthesis (PEPGLY)
   Peptidoglycan polymer (n-1 subunits) + proton + Undecaprenyl-diphospho-N-acetylmuramoyl-(N-acetylglucosamine)-L-ala-D-glu-meso-2,6-diaminopimeloyl-D-ala-D-ala -> Peptidoglycan polymer (n subunits) + Carbon dioxide + Undecaprenyl diphosphate  (cytoplasm)
   Genes: E9O_07613

17. undecaprenyl-diphosphatase (UDCPDP), EC 3.6.1.27
   Water + Undecaprenyl diphosphate -> proton + hydrogenphosphate + Undecaprenyl phosphate  (cytoplasm)
   Genes: E9O_04054

18. phospho-N-acetylmuramoyl-pentapeptide-transferase (gamma-glutamate) (PAPPT2), EC 2.7.8.13
   UDP-N-acetylmuramoyl-L-alanyl-gamma-D-glutamyl-L-lysyl-D-alanyl-D-alanine + Undecaprenyl phosphate -> Undecaprenyl-diphospho-N-acetylmuramoyl-L-alanyl-gamma-D-glutamyl-L-lysyl-D-alanyl-D-alanine + UMP  (cytoplasm)
   Genes: E9O_01059

19. UDP-N-acetylglucosamine-N-acetylmuramyl-(pentapeptide)pyrophosphoryl-undecaprenol N-acetylglucosamine transferase (UAGPT2), EC 2.4.1.227
   Undecaprenyl-diphospho-N-acetylmuramoyl-L-alanyl-gamma-D-glutamyl-L-lysyl-D-alanyl-D-alanine + UDP-N-acetyl-alpha-D-glucosamine(2-) -> proton + Undecaprenyl-diphospho-N-acetylmuramoyl-(N-acetylglucosamine)-L-alanyl-gamma-D-glutamyl-L-lysyl-D-alanyl-D-alanine + UDP  (cytoplasm)
   Genes: E9O_05751 or E9O_05756

20. glutamine synthetase (uaaGgla) (GLNSP2), EC 6.3.1.2
   ATP + Ammonium + Undecaprenyl-diphospho-N-acetylmuramoyl-(N-acetylglucosamine)-L-alanyl-gamma-D-glutamyl-L-lysyl-D-alanyl-D-alanine -> ADP + proton + hydrogenphosphate + Undecaprenyl-diphospho-N-acetylmuramoyl-(N-acetylglucosamine)-L-alanyl-D-isoglutaminyl-L-lysyl-D-alanyl-D-alanine  (cytoplasm)
   Genes: E9O_05191

21. Undecaprenyl diphosphate synthase (UDCPDPS), EC 2.5.1.31
   Farnesyl diphosphate + 8 Isopentenyl diphosphate -> 8 Diphosphate + Undecaprenyl diphosphate  (cytoplasm)
   Genes: E9O_06471

22. URFGTT, EC 2.1.1.-
   2-Octaprenyl-6-methoxy-1,4-benzoquinone + S-Adenosyl-L-methionine -> 2-Octaprenyl-3-methyl-6-methoxy-1,4-benzoquinone + S-Adenosyl-L-homocysteine + proton  (cytoplasm)
   Genes: 857577.3.1255_13.peg